AGORA2 Yersinia enterocolitica FORC 002: Purine catabolism
Organism: Yersinia enterocolitica FORC 002
10 reactions and 11 genes.

reaction | equation | compartment | EC | gene rule | PMID
5AIZCDC: 5aizc decarboxylase | 5-amino-1-(5-phospho-D-ribosyl)imidazole-4-carboxylate + H+ → 5-amino-1-(5-phospho-D-ribosyl)imidazole + CO2 | cytosol | 4.1.1.21 | (Yersinia_enterocolitica_FORC_002__.RAST.CDS.1151 and Yersinia_enterocolitica_FORC_002__.RAST.CDS.1152) or Yersinia_enterocolitica_FORC_002__.RAST.CDS.1151 or Yersinia_enterocolitica_FORC_002__.RAST.CDS.1152 | -
ADA: Adenosine Deaminase | Adenosine + H2O + H+ → Inosine + Ammonium | cytosol | 3.5.4.4 | Yersinia_enterocolitica_FORC_002__.RAST.CDS.2217 | -
PUNP5: Purine-Nucleoside Phosphorylase (Inosine) | Inosine + phosphate ⇌ Hypoxanthine + alpha-D-Ribose 1-phosphate | cytosol | 2.4.2.1, 2.4.2.15 | (Yersinia_enterocolitica_FORC_002__.RAST.CDS.623 or Yersinia_enterocolitica_FORC_002__.RAST.CDS.2150) or Yersinia_enterocolitica_FORC_002__.RAST.CDS.1517 | -
PUNP6: Purine-Nucleoside Phosphorylase (Deoxyinosine) | Deoxyinosine + phosphate ⇌ 2-Deoxy-D-ribose 1-phosphate + Hypoxanthine | cytosol | 2.4.2.1, 2.4.2.4 | (Yersinia_enterocolitica_FORC_002__.RAST.CDS.623 or Yersinia_enterocolitica_FORC_002__.RAST.CDS.2150) or Yersinia_enterocolitica_FORC_002__.RAST.CDS.1517 | -
PUNP2: Purine-Nucleoside Phosphorylase (Deoxyadenosine) | 2-deoxyadenosine + phosphate ⇌ 2-Deoxy-D-ribose 1-phosphate + Adenine | cytosol | 2.4.2.1 | (Yersinia_enterocolitica_FORC_002__.RAST.CDS.623 or Yersinia_enterocolitica_FORC_002__.RAST.CDS.2150) or Yersinia_enterocolitica_FORC_002__.RAST.CDS.1517 | -
PUNP4: Purine-Nucleoside Phosphorylase (Deoxyguanosine) | Deoxyguanosine + phosphate ⇌ 2-Deoxy-D-ribose 1-phosphate + Guanine | cytosol | 2.4.2.1, 2.4.2.4 | (Yersinia_enterocolitica_FORC_002__.RAST.CDS.2150 or Yersinia_enterocolitica_FORC_002__.RAST.CDS.623) or Yersinia_enterocolitica_FORC_002__.RAST.CDS.1517 | -
PUNP3: Purine-Nucleoside Phosphorylase (Guanosine) | Guanosine + phosphate ⇌ Guanine + alpha-D-Ribose 1-phosphate | cytosol | 2.4.2.1, 2.4.2.15 | (Yersinia_enterocolitica_FORC_002__.RAST.CDS.623 or Yersinia_enterocolitica_FORC_002__.RAST.CDS.2150) or Yersinia_enterocolitica_FORC_002__.RAST.CDS.1517 | -
ADNUC: adenosine hydrolase | Adenosine + H2O → Adenine + D-ribose | cytosol | 3.2.2.8 | Yersinia_enterocolitica_FORC_002__.RAST.CDS.3702 | -
NTD11: 5-Nucleotidase (IMP) | H2O + IMP → Inosine + phosphate | cytosol | 3.1.3.5, 3.1.3.99 | Yersinia_enterocolitica_FORC_002__.RAST.CDS.1267 or Yersinia_enterocolitica_FORC_002__.RAST.CDS.1138 | -
XPPT: xanthine phosphoribosyltransferase | 5-Phospho-alpha-D-ribose 1-diphosphate + Xanthine → Diphosphate + Xanthosine 5-phosphate | cytosol | 2.4.2.22, 2.4.2.8 | Yersinia_enterocolitica_FORC_002__.RAST.CDS.763 or Yersinia_enterocolitica_FORC_002__.RAST.CDS.1007 | -